One subsystem of YT_bin_22_pep (JianfengLiu1/Biohydrogen_GEMs_iMeta), a genome-scale metabolic model of an organism or community that the file does not name: 3 reactions and 2 genes.
The model file names no subsystems; reactions are grouped by the subsystem or pathway that their identifiers have in BiGG, VMH, KEGG or MetaCyc, so a group may be only a fragment of its pathway.

- ATP + Deamino-NAD+ + L-Glutamine + H2O -> AMP + L-Glutamate + H+ + NAD+ + Diphosphate in the cytosol. Nicotinate-mononucleotide adenylyltransferase (EC 6.3.5.1), encoded by YT_bin_22_GM001769.
- Phosphate + N Ribosylnicotinamide <-> H+ + Nicotinamide + Alpha-D-Ribose 1-phosphate in the cytosol. Purine nucleoside phosphorylase (EC 2.4.2.1), encoded by YT_bin_22_GM002524.
- H+ + Nicotinate + Alpha-D-Ribose 1-phosphate -> Nicotinate D-ribonucleoside + Phosphate in the cytosol. Nucleotide phosphatase (EC 2.4.2.1), encoded by YT_bin_22_GM002524.

Genes: YT_bin_22_GM001769, YT_bin_22_GM002524

Subsystem: NAD Metabolism